4-aminobutanoate degradation II in an organism or community that the file does not name
Subsystem of Andres (Talon-Jost/SynCom), a genome-scale metabolic model of an organism or community that the file does not name. It holds 3 reactions and 23 genes.

- 2-Oxoglutarate + beta-Alanine ⇌ L-Glutamate + 3-Oxopropanoate in the cytosol. beta-alanine:2-oxoglutarate aminotransferase (EC 2.6.1.19), encoded by gnl_DSMZ_unitig_0_quiver_consensus_242354_243622 or gnl_DSMZ_unitig_0_quiver_consensus_3128979_3127711 or gnl_DSMZ_unitig_0_quiver_consensus_3477472_3478725 or gnl_DSMZ_unitig_0_quiver_consensus_6698150_6696843.
- 2-Oxoglutarate + GABA ⇌ L-Glutamate + 4-Oxobutanoate in the cytosol. 4-Aminobutanoate:2-oxoglutarate aminotransferase (EC 2.6.1.19), encoded by gnl_DSMZ_unitig_0_quiver_consensus_242354_243622.
- H2O + NADP + 4-Oxobutanoate → 2 H+ + NADPH + Succinate in the cytosol. Succinate-semialdehyde:NADP+ oxidoreductase (EC 1.2.1.79), encoded by gnl_DSMZ_unitig_0_quiver_consensus_1266850_1265372 or gnl_DSMZ_unitig_0_quiver_consensus_1271596_1270181 or gnl_DSMZ_unitig_0_quiver_consensus_2336076_2337554 or gnl_DSMZ_unitig_0_quiver_consensus_240730_242166 or gnl_DSMZ_unitig_0_quiver_consensus_2675802_2677316 or gnl_DSMZ_unitig_0_quiver_consensus_3129301_3130752 or gnl_DSMZ_unitig_0_quiver_consensus_3474543_3475964 or gnl_DSMZ_unitig_0_quiver_consensus_3929091_3930542 or gnl_DSMZ_unitig_0_quiver_consensus_398718_397255 or gnl_DSMZ_unitig_0_quiver_consensus_4062040_4060589 or gnl_DSMZ_unitig_0_quiver_consensus_4098407_4096932 or gnl_DSMZ_unitig_0_quiver_consensus_4192410_4190968 or gnl_DSMZ_unitig_0_quiver_consensus_4339104_4340543 or gnl_DSMZ_unitig_0_quiver_consensus_4456539_4457882 or gnl_DSMZ_unitig_0_quiver_consensus_5575875_5574460 or gnl_DSMZ_unitig_0_quiver_consensus_5932829_5931387 or gnl_DSMZ_unitig_0_quiver_consensus_6231957_6233459 or gnl_DSMZ_unitig_0_quiver_consensus_6529508_6530965 or gnl_DSMZ_unitig_0_quiver_consensus_6859512_6858040.